One subsystem of Path2Models BMID000000141963, a genome-scale metabolic model of Aciduliprofundum boonei (strain DSM 19572 / T469): 10 reactions and 17 genes.
The model assigns no subsystems; reactions are grouped by the KEGG pathway of their KEGG reaction, so a group may be only a fragment of its pathway. Arrows are two-way because the pipeline did not curate directions.

reaction | equation | compartment | EC | gene rule | PMID
Acetyl-CoA:acetyl-CoA C-acetyltransferase | CoA + acetoacetyl-CoA(4-) ⇌ 2 acetyl-CoA(4-) | intracellular | 2.3.1.16, 2.3.1.9 | ABOO_RS01710 | -
beta-alanine:2-oxoglutarate aminotransferase | 3-oxopropanoate + L-glutamate ⇌ beta-alanine zwitterion + 2-oxoglutarate | intracellular | 2.6.1.19, 2.6.1.55 | ABOO_RS06780 | -
L-Alanine:3-oxopropanoate aminotransferase | 3-oxopropanoate + L-alanine zwitterion ⇌ beta-alanine zwitterion + pyruvate | intracellular | 2.6.1.18 | ABOO_RS06780 | -
propanoyl-CoA:formate C-propanoyltransferase | formate + propionyl-CoA(4-) ⇌ CoA + 2-oxobutanoate | intracellular | 2.3.1.54 | hypD | -
2-oxobutanoate:ferredoxin 2-oxidoreductase (CoA-propanoylating) | 2 H(+) + CO(2) + 2 reduced ferredoxin + propionyl-CoA(4-) ⇌ CoA + 2-oxobutanoate + 2 oxidized ferredoxin | intracellular | 1.2.7.1, 1.2.7.2 | ABOO_RS01520 or ABOO_RS01525 or ABOO_RS01530 or porB or ABOO_RS07255 or porA or ABOO_RS08010 or ABOO_RS08015 | -
Propanoate:CoA ligase (ADP-forming) | ADP + propionyl-CoA(4-) + phosphate ⇌ CoA + ATP + propionate | intracellular | 6.2.1.13 | ABOO_RS01625 | -
Succinate:CoA ligase (ADP-forming) | ADP + phosphate + succinyl-CoA(5-) ⇌ CoA + succinate(2-) + ATP | intracellular | 6.2.1.4, 6.2.1.5 | sucC or sucD | -
Succinate:CoA ligase (GDP-forming) | H(+) + CoA + succinate(2-) + GTP ⇌ GDP(2-) + phosphate + succinyl-CoA(5-) | intracellular | 6.2.1.4 | sucC or sucD | -
(R)-Methylmalonyl-CoA CoA-carbonylmutase | succinyl-CoA(5-) ⇌ (R)-methylmalonyl-CoA(5-) | intracellular | 5.4.99.2 | ABOO_RS06850 or ABOO_RS06865 | -
Methylmalonyl-CoA epimerase | (R)-methylmalonyl-CoA(5-) ⇌ (S)-methylmalonyl-CoA(5-) | intracellular | 5.1.99.1 | mce | -

Subsystem: Propanoate metabolism